KBase model GCF_001483385.1: Pentose phosphate pathway
Organism: Tenacibaculum dicentrarchi
8 reactions and 9 genes.
The model file names no subsystems; reactions are grouped by the subsystem or pathway that their identifiers have in BiGG, VMH, KEGG or MetaCyc, so a group may be only a fragment of its pathway.

1. ATP:D-ribose 5-phosphotransferase (rxn00772_c0), EC 2.7.1.15
   ATP + D-Ribose ⇌ ADP + H+ + ribose-5-phosphate  (cytosol)
   Genes: AUW17_RS12030

2. D-ribose-5-phosphate aldose-ketose-isomerase (rxn00777_c0), EC 5.3.1.6
   ribose-5-phosphate ⇌ D-Ribulose5-phosphate  (cytosol)
   Genes: AUW17_RS12705

3. D-Ribulose-5-phosphate 3-epimerase (rxn01116_c0), EC 5.1.3.1
   D-Ribulose5-phosphate ⇌ D-Xylulose5-phosphate  (cytosol)
   Genes: AUW17_RS01415

4. Sedoheptulose-7-phosphate:D-glyceraldehyde-3-phosphate glycolaldehyde transferase (rxn01200_c0), EC 2.2.1.1
   Glyceraldehyde3-phosphate + Sedoheptulose7-phosphate ⇌ ribose-5-phosphate + D-Xylulose5-phosphate  (cytosol)
   Genes: AUW17_RS06070 or AUW17_RS05770

5. ATP:D-ribose-5-phosphate diphosphotransferase (rxn00770_c0), EC 2.7.6.1
   ATP + ribose-5-phosphate ⇌ AMP + H+ + PRPP  (cytosol)
   Genes: AUW17_RS09465 and AUW17_RS00535

6. 2-deoxy-D-ribose-5-phosphate acetaldehyde-lyase (D-glyceraldehyde-3-phosphate-forming) (rxn00784_c0), EC 4.1.2.4
   deoxyribose-5-phosphate ⇌ Acetaldehyde + Glyceraldehyde3-phosphate  (cytosol)
   Genes: AUW17_RS09285

7. sedoheptulose-7-phosphate:D-glyceraldehyde-3-phosphate glyceronetransferase (rxn01333_c0), EC 2.2.1.2
   Glyceraldehyde3-phosphate + Sedoheptulose7-phosphate ⇌ D-fructose-6-phosphate + D-Erythrose4-phosphate  (cytosol)
   Genes: AUW17_RS03660

8. Deoxyribokinase (rxn01987_c0), EC 2.7.1.15
   ADP + H+ + deoxyribose-5-phosphate ⇌ ATP + Thyminose  (cytosol)
   Genes: AUW17_RS12030

Genes: AUW17_RS12705, AUW17_RS12030, AUW17_RS01415, AUW17_RS03660, AUW17_RS09285, AUW17_RS09465, AUW17_RS00535, AUW17_RS06070, AUW17_RS05770